Arnold2014_WT_Cntl_Loopless_tpt2 (HAHerrmann/FluxSamplingCol0Fum2): Shikimate pathway
Organism: Arabidopsis thaliana
7 reactions and 10 genes.

1. DAHP synthase, EC 2.5.1.54
   H2O, water + Erythrose 4-phosphate + Phosphoenolpyruvate -> 3-Deoxy-D-arabino-heptulosonate-7-phosphate + Orthophosphate  (chloroplast)
   Genes: AT1G22410 or DHS1 [AT4G39980] or DHS2 [AT4G33510] Closed in the default model.

2. DHQ synthase, EC 4.2.3.4
   3-Deoxy-D-arabino-heptulosonate-7-phosphate -> 3-Dehydroquinate + Orthophosphate  (chloroplast)
   Genes: AT5G66120 Closed in the default model.

3. DHQ dehydratase, EC 4.2.1.10
   3-Dehydroquinate -> H2O, water + 3-Dehydroshikimate  (chloroplast)
   Genes: MEE32 [AT3G06350] Closed in the default model.

4. SA dehydrogenase, EC 1.1.1.25
   NADPH + 3-Dehydroshikimate + H+, proton -> Shikimate + NADP+  (chloroplast)
   Genes: MEE32 [AT3G06350] Closed in the default model.

5. SA kinase, EC 2.7.1.71
   Shikimate + ATP -> H+, proton + ADP + Shikimate 3-phosphate  (chloroplast)
   Genes: SK1 [AT2G21940] or SK2 [AT4G39540] Closed in the default model.

6. EPSP synthase, EC 2.5.1.19
   Shikimate 3-phosphate + Phosphoenolpyruvate -> 5-Enolpyruvyl-shikimate-3-phosphate + Orthophosphate  (chloroplast)
   Genes: AT2G45300 or AT1G48860 Closed in the default model.

7. CHR synthase, EC 4.2.3.5
   5-Enolpyruvyl-shikimate-3-phosphate -> Orthophosphate + Chorismate  (chloroplast)
   Genes: EMB1144 [AT1G48850] Closed in the default model.